Biosynthesis of type II polyketide products in Escherichia coli O127:H6 (strain E2348/69 / EPEC)
Subsystem of Path2Models BMID000000140531, a genome-scale metabolic model of Escherichia coli O127:H6 (strain E2348/69 / EPEC). It holds 1 reaction and 2 genes.
The model assigns no subsystems; reactions are grouped by the KEGG pathway of their KEGG reaction, so a group may be only a fragment of its pathway. Arrows are two-way because the pipeline did not curate directions.

reaction | equation | compartment | EC | gene rule | PMID
MNXR55427_i: FMNH2:NAD+ oxidoreductase | 2 H(+) + NADH(2-) + flavin mononucleotide <=> FMNH2 + NAD(+) | intracellular | 1.5.1.-, 1.5.1.29, 1.5.1.39, 1.5.1.41, 1.5.1.42 | E2348C_4156 or E2348C_0930 | -